Biosynthesis of cofactors - Arcanobacterium pinnipediorum
KEGG pathway apii01240
Organism: Arcanobacterium pinnipediorum (Prokaryotes > Bacteria > Actinomycetota > Arcanobacterium)
Derived from the reference map by orthology, which does not show that the pathway is active here.
Class: Pathway map

[Coenzyme A biosynthesis, pantothenate => CoA (module M00120, complete in this genome)]
(1) Pantothenate => D-4'-Phosphopantothenate. ATP + Pantothenate <=> ADP + D-4'-Phosphopantothenate (R03018, EC 2.7.1.33). Catalysed by type I pantothenate kinase: coaA (NG665_06625).
(2) D-4'-Phosphopantothenate => (R)-4'-Phosphopantothenoyl-L-cysteine. CTP + D-4'-Phosphopantothenate + L-Cysteine <=> CMP + Diphosphate + (R)-4'-Phosphopantothenoyl-L-cysteine (R04231, EC 6.3.2.5). Catalysed by phosphopantothenoylcysteine decarboxylase / phosphopantothenate---cysteine ligase: coaBC (NG665_04275).
(3) (R)-4'-Phosphopantothenoyl-L-cysteine => Pantetheine 4'-phosphate. (R)-4'-Phosphopantothenoyl-L-cysteine <=> Pantetheine 4'-phosphate + CO2 (R03269, EC 4.1.1.36). Catalysed by phosphopantothenoylcysteine decarboxylase / phosphopantothenate---cysteine ligase: coaBC.
(4) Pantetheine 4'-phosphate => Dephospho-CoA. ATP + Pantetheine 4'-phosphate <=> Diphosphate + Dephospho-CoA (R03035, EC 2.7.7.3). Catalysed by pantetheine-phosphate adenylyltransferase: coaD (NG665_05465).
(5) Dephospho-CoA => CoA. ATP + Dephospho-CoA <=> ADP + CoA (R00130, EC 2.7.1.24). Catalysed by dephospho-CoA kinase: coaE (NG665_04490).

[Adenine ribonucleotide biosynthesis, IMP => ADP,ATP (module M00049, complete in this genome)]
(1) IMP => N6-(1,2-Dicarboxyethyl)-AMP. GTP + IMP + L-Aspartate <=> GDP + Orthophosphate + N6-(1,2-Dicarboxyethyl)-AMP (R01135, EC 6.3.4.4). Catalysed by adenylosuccinate synthase: NG665_05870.
(2) N6-(1,2-Dicarboxyethyl)-AMP => AMP. N6-(1,2-Dicarboxyethyl)-AMP <=> Fumarate + AMP (R01083, EC 4.3.2.2). Catalysed by adenylosuccinate lyase: purB (NG665_05865).
(3) AMP => ADP. ATP + AMP <=> 2 ADP (R00127, EC 2.7.4.3). Catalysed by adenylate kinase: NG665_06690.
(4) ADP => ATP. ATP + NDP <=> ADP + Nucleoside triphosphate (R00331, EC 2.7.4.6). Catalysed by nucleoside-diphosphate kinase: ndk (NG665_02765).

[C1-unit interconversion, prokaryotes (module M00140, complete in this genome)]
(1) Tetrahydrofolate => 5,10-Methylenetetrahydrofolate. 5,10-Methylenetetrahydrofolate + Glycine + H2O <=> Tetrahydrofolate + L-Serine (R00945, EC 2.1.2.1). Catalysed by glycine hydroxymethyltransferase: NG665_06225.
(2) 5,10-Methylenetetrahydrofolate <=> 5,10-Methenyltetrahydrofolate. 5,10-Methylenetetrahydrofolate + NADP+ <=> 5,10-Methenyltetrahydrofolate + NADPH (R01220, EC 1.5.1.5). Catalysed by methylenetetrahydrofolate dehydrogenase (NADP+) / methenyltetrahydrofolate cyclohydrolase: NG665_06220.
(3) 5,10-Methenyltetrahydrofolate <=> 10-Formyltetrahydrofolate. 5,10-Methenyltetrahydrofolate + H2O <=> 10-Formyltetrahydrofolate + H+ (R01655, EC 3.5.4.9). Catalysed by methylenetetrahydrofolate dehydrogenase (NADP+) / methenyltetrahydrofolate cyclohydrolase: NG665_06220.
(4) 10-Formyltetrahydrofolate => Tetrahydrofolate. Tetrahydrofolate + Formate + ATP <=> ADP + Orthophosphate + 10-Formyltetrahydrofolate (R00943, EC 6.3.4.3). Catalysed by formate--tetrahydrofolate ligase: NG665_03980.

[De novo pyrimidine biosynthesis, glutamine (+ PRPP) => UMP (module M00051, partly present)]
(1) L-Glutamine => Carbamoyl phosphate. 2 ATP + L-Glutamine + HCO3- + H2O <=> 2 ADP + Orthophosphate + L-Glutamate + Carbamoyl phosphate (R00575, EC 6.3.5.5). Catalysed by carbamoyl-phosphate synthase large subunit: carB (NG665_05140).
(2) Carbamoyl phosphate => N-Carbamoyl-L-aspartate. Carbamoyl phosphate + L-Aspartate <=> Orthophosphate + N-Carbamoyl-L-aspartate (R01397, EC 2.1.3.2). Catalysed by aspartate carbamoyltransferase catalytic subunit: pyrB (NG665_05115).
(3) N-Carbamoyl-L-aspartate => (S)-Dihydroorotate. (S)-Dihydroorotate + H2O <=> N-Carbamoyl-L-aspartate (R01993, EC 3.5.2.3). Catalysed by dihydroorotase: NG665_05145.
(4) (S)-Dihydroorotate => Orotate. (S)-Dihydroorotate + NAD+ <=> Orotate + H+ + NADH (R01869, EC 1.3.1.14). Catalysed by dihydroorotate dehydrogenase electron transfer subunit: NG665_05135; dihydroorotate dehydrogenase (NAD+) catalytic subunit: NG665_05130.
(5) Orotate + 5-Phospho-alpha-D-ribose 1-diphosphate => Orotidine 5'-phosphate. Orotidine 5'-phosphate + Diphosphate <=> Orotate + 5-Phospho-alpha-D-ribose 1-diphosphate (R01870, EC 2.4.2.10). Catalysed by orotate phosphoribosyltransferase: pyrE (NG665_05120).
(6) Orotidine 5'-phosphate => UMP. Orotidine 5'-phosphate <=> UMP + CO2 (R00965, EC 4.1.1.23). Catalysed by orotidine-5'-phosphate decarboxylase: pyrF (NG665_05125).

[Pantothenate biosynthesis, valine/L-aspartate => pantothenate (module M00119, partly present)]
(1) L-Valine <=> 3-Methyl-2-oxobutanoic acid. L-Valine + 2-Oxoglutarate <=> 3-Methyl-2-oxobutanoic acid + L-Glutamate (R01214, EC 2.6.1.42). Catalysed by branched-chain amino acid aminotransferase: NG665_02040.
(2) 3-Methyl-2-oxobutanoic acid => 2-Dehydropantoate. 5,10-Methylenetetrahydrofolate + 3-Methyl-2-oxobutanoic acid + H2O <=> Tetrahydrofolate + 2-Dehydropantoate (R01226, EC 2.1.2.11). Catalysed by 3-methyl-2-oxobutanoate hydroxymethyltransferase: panB (NG665_03700).
(3) 2-Dehydropantoate => (R)-Pantoate. Reaction R02472. No gene is listed for this step.
(4) New starting compound: L-Aspartate => beta-Alanine. L-Aspartate <=> beta-Alanine + CO2 (R00489, EC 4.1.1.11). Catalysed by aspartate 1-decarboxylase: NG665_01100.
(5) (R)-Pantoate + beta-Alanine => Pantothenate. ATP + (R)-Pantoate + beta-Alanine <=> AMP + Diphosphate + Pantothenate (R02473, EC 6.3.2.1). Catalysed by pantoate--beta-alanine ligase: panC (NG665_01095).

[Pyrimidine ribonucleotide biosynthesis, UMP => UDP/UTP,CDP/CTP (module M00052, partly present)]
(1) UMP <=> UDP. ATP + UMP <=> ADP + UDP (R00158, EC 2.7.4.22). Catalysed by uridylate kinase: pyrH (NG665_02985).
(2) UDP <=> UTP. ATP + UDP <=> ADP + UTP (R00156, EC 2.7.4.6). Catalysed by nucleoside-diphosphate kinase: ndk.
(3) UTP => CTP. Reaction R00571 or R00573. No gene is listed for this step.
(4) CTP <=> CDP. ATP + CDP <=> ADP + CTP (R00570, EC 2.7.4.6). Catalysed by nucleoside-diphosphate kinase: ndk.

[Lipoic acid biosynthesis, plants and bacteria, octanoyl-ACP => dihydrolipoyl-E2/H (module M00881, partly present)]
(1) Octanoyl-[acp] => [Lipoyl-carrier protein E2]-N6-octanoyl-L-lysine. Reaction R12427. No gene is listed for this step.
(2) [Lipoyl-carrier protein E2]-N6-octanoyl-L-lysine => Enzyme N6-(dihydrolipoyl)lysine. [Lipoyl-carrier protein E2]-N6-octanoyl-L-lysine + [Fe-S] cluster scaffold protein carrying a [4Fe-4S]2+ cluster + 2 S-Adenosyl-L-methionine + 2 Reduced [2Fe-2S] ferredoxin + 8 H+ <=> Enzyme N6-(dihydrolipoyl)lysine + [Fe-S] cluster scaffold protein + 2 Hydrogen sulfide + 4 Fe2+ + 2 L-Methionine + 2 5'-Deoxyadenosine + 2 Oxidized [2Fe-2S] ferredoxin (R12423, EC 2.8.1.8). Catalysed by lipoyl synthase: NG665_07110.
(3) From the substrate of step 1: Octanoyl-[acp] => [Glycine cleavage system H]-N6-octanoyl-L-lysine. Reaction R12428. No gene is listed for this step.
(4) [Glycine cleavage system H]-N6-octanoyl-L-lysine => Dihydrolipoylprotein. [Glycine cleavage system H]-N6-octanoyl-L-lysine + [Fe-S] cluster scaffold protein carrying a [4Fe-4S]2+ cluster + 2 S-Adenosyl-L-methionine + 2 Reduced [2Fe-2S] ferredoxin + 8 H+ <=> Dihydrolipoylprotein + [Fe-S] cluster scaffold protein + 2 Hydrogen sulfide + 4 Fe2+ + 2 L-Methionine + 2 5'-Deoxyadenosine + 2 Oxidized [2Fe-2S] ferredoxin (R12424, EC 2.8.1.8). Catalysed by lipoyl synthase: NG665_07110.

[Further reactions]
- (1R,6R)-6-Hydroxy-2-succinylcyclohexa-2,4-diene-1-carboxylate => 2-Succinylbenzoate. 2-Succinylbenzoate + H2O <=> (1R,6R)-6-Hydroxy-2-succinylcyclohexa-2,4-diene-1-carboxylate (R04031, EC 4.2.1.113). Catalysed by o-succinylbenzoate synthase: NG665_01220.
- 2-Succinylbenzoyl-CoA => 1,4-Dihydroxy-2-naphthoyl-CoA. 2-Succinylbenzoyl-CoA <=> 1,4-Dihydroxy-2-naphthoyl-CoA + H2O (R07263, EC 4.1.3.36). Catalysed by naphthoate synthase: NG665_01215.
- L-Glutamate => L-Glutamyl-tRNA(Glu). tRNA(Glu) + L-Glutamate + ATP <=> L-Glutamyl-tRNA(Glu) + Diphosphate + AMP (R05578, EC 6.1.1.17). Catalysed by glutamyl-tRNA synthetase: gluQRS (NG665_00740), gltX (NG665_05530).
- Protoporphyrin => Heme. Protoporphyrin + Fe2+ <=> Heme + 2 H+ (R00310, EC 4.98.1.1). Catalysed by protoporphyrin/coproporphyrin ferrochelatase: hemH (NG665_05695).
- Riboflavin => FMN. ATP + Riboflavin <=> ADP + FMN (R00549, EC 2.7.1.26). Catalysed by riboflavin kinase / FMN adenylyltransferase: NG665_03125.
- FMN => FAD. ATP + FMN <=> Diphosphate + FAD (R00161, EC 2.7.7.2). Catalysed by riboflavin kinase / FMN adenylyltransferase: NG665_03125.
- 1,4-Dihydroxy-2-naphthoate + all-trans-Polyprenyl diphosphate => Demethylmenaquinol. all-trans-Polyprenyl diphosphate + 1,4-Dihydroxy-2-naphthoate <=> Demethylmenaquinol + Diphosphate + CO2 (R10757, EC 2.5.1.74). Catalysed by 1,4-dihydroxy-2-naphthoate polyprenyltransferase: NG665_01205.
- Demethylmenaquinol => Menaquinol. Demethylmenaquinol + S-Adenosyl-L-methionine <=> Menaquinol + S-Adenosyl-L-homocysteine (R09736, EC 2.1.1.163). Catalysed by demethylmenaquinone methyltransferase / 2-methoxy-6-polyprenyl-1,4-benzoquinol methylase: NG665_01240.
- 2-Methoxy-6-all-trans-polyprenyl-1,4-benzoquinol => 5-Methoxy-2-methyl-3-(all-trans-polyprenyl)benzene-1,4-diol. S-Adenosyl-L-methionine + 2-Methoxy-6-all-trans-polyprenyl-1,4-benzoquinol <=> S-Adenosyl-L-homocysteine + 5-Methoxy-2-methyl-3-(all-trans-polyprenyl)benzene-1,4-diol (R09737, EC 2.1.1.201). Catalysed by demethylmenaquinone methyltransferase / 2-methoxy-6-polyprenyl-1,4-benzoquinol methylase: NG665_01240.
- Coproporphyrin III => Fe-coproporphyrin III. Fe-coproporphyrin III + 2 H+ <=> Coproporphyrin III + Fe2+ (R11329, EC 4.99.1.9). Catalysed by protoporphyrin/coproporphyrin ferrochelatase: hemH.
- Nicotinate D-ribonucleotide => Deamino-NAD+. ATP + Nicotinate D-ribonucleotide <=> Diphosphate + Deamino-NAD+ (R03005, EC 2.7.7.18). Catalysed by nicotinate-nucleotide adenylyltransferase: nadD (NG665_05380).
- Deamino-NAD+ => NAD+. ATP + Deamino-NAD+ + Ammonia <=> AMP + Diphosphate + NAD+ (R00189, EC 6.3.1.5). Catalysed by NAD+ synthase: nadE (NG665_05675).
- D-Fructose 6-phosphate => D-Mannose 6-phosphate. D-Mannose 6-phosphate <=> D-Fructose 6-phosphate (R00772, EC 5.3.1.8). Catalysed by mannose-6-phosphate isomerase: manA (NG665_07675).
- 7,8-Dihydroneopterin => 6-(Hydroxymethyl)-7,8-dihydropterin. 7,8-Dihydroneopterin <=> Glycolaldehyde + 6-(Hydroxymethyl)-7,8-dihydropterin (R03504, EC 4.1.2.25). Catalysed by dihydroneopterin aldolase / 2-amino-4-hydroxy-6-hydroxymethyldihydropteridine diphosphokinase: folK (NG665_01070).
- 6-(Hydroxymethyl)-7,8-dihydropterin => Dihydropteroate. 6-(Hydroxymethyl)-7,8-dihydropterin + 4-Aminobenzoate <=> Dihydropteroate + H2O (R03066, EC 2.5.1.15). Catalysed by dihydropteroate synthase: folP (NG665_01065).
- 6-Hydroxymethyl-7,8-dihydropterin diphosphate => Dihydropteroate. 6-Hydroxymethyl-7,8-dihydropterin diphosphate + 4-Aminobenzoate <=> Diphosphate + Dihydropteroate (R03067, EC 2.5.1.15). Catalysed by dihydropteroate synthase: folP.
- Dihydropteroate => Dihydrofolate. ATP + Dihydropteroate + L-Glutamate <=> ADP + Orthophosphate + Dihydrofolate (R02237, EC 6.3.2.12, 6.3.2.17). Catalysed by dihydrofolate synthase / folylpolyglutamate synthase: NG665_02760.
- Dihydrofolate <=> Tetrahydrofolate. Tetrahydrofolate + NAD+ <=> Dihydrofolate + NADH + H+ (R00936, EC 1.5.1.3). Catalysed by dihydrofolate reductase: NG665_01930.
- Dihydrofolate <=> Tetrahydrofolate. Tetrahydrofolate + NADP+ <=> Dihydrofolate + NADPH + H+ (R00939, EC 1.5.1.3). Catalysed by dihydrofolate reductase: NG665_01930.
- Adenylated molybdopterin => Molybdoenzyme molybdenum cofactor. Adenylated molybdopterin + Molybdate <=> Molybdoenzyme molybdenum cofactor + AMP + H2O (R09735, EC 2.10.1.1). Catalysed by molybdopterin molybdotransferase: NG665_07615.
- D-Ribose 5-phosphate + D-Glyceraldehyde 3-phosphate + L-Glutamine => Pyridoxal phosphate. D-Ribose 5-phosphate + D-Glyceraldehyde 3-phosphate + L-Glutamine <=> Pyridoxal phosphate + L-Glutamate + 3 H2O + Orthophosphate (R10089, EC 4.3.3.6). Catalysed by pyridoxal 5'-phosphate synthase pdxS subunit: pdxS (NG665_05765); pyridoxal 5'-phosphate synthase pdxT subunit: pdxT (NG665_05760).
- GTP => 7,8-Dihydroneopterin 3'-triphosphate. GTP + H2O <=> 7,8-Dihydroneopterin 3'-triphosphate + Formate (R00424, EC 3.5.4.16). Catalysed by GTP cyclohydrolase IA: folE (NG665_01060).
- NAD+ => NADP+. ATP + NAD+ <=> ADP + NADP+ (R00104, EC 2.7.1.23). Catalysed by NAD+ kinase: NG665_04750.
- Dihydrofolate <=> Folate. Dihydrofolate + NAD+ <=> Folate + NADH + H+ (R02235, EC 1.5.1.3). Catalysed by dihydrofolate reductase: NG665_01930.
- Folate => Tetrahydrofolate. Tetrahydrofolate + 2 NAD+ <=> Folate + 2 NADH + 2 H+ (R00937, EC 1.5.1.3). Catalysed by dihydrofolate reductase: NG665_01930.
- Tetrahydrofolate <=> THF-L-glutamate. ATP + Tetrahydrofolate + L-Glutamate <=> ADP + Orthophosphate + THF-L-glutamate (R00942, EC 6.3.2.17). Catalysed by dihydrofolate synthase / folylpolyglutamate synthase: NG665_02760.
- Folate => Tetrahydrofolate. Tetrahydrofolate + 2 NADP+ <=> Folate + 2 NADPH + 2 H+ (R00940, EC 1.5.1.3). Catalysed by dihydrofolate reductase: NG665_01930.
- Dihydrofolate <=> Folate. Dihydrofolate + NADP+ <=> Folate + NADPH + H+ (R02236, EC 1.5.1.3). Catalysed by dihydrofolate reductase: NG665_01930.
- Enzyme N6-(dihydrolipoyl)lysine <=> Enzyme N6-(lipoyl)lysine. Enzyme N6-(dihydrolipoyl)lysine + NAD+ <=> Enzyme N6-(lipoyl)lysine + NADH + H+ (R07618, EC 1.8.1.4). Catalysed by dihydrolipoyl dehydrogenase: lpdA (NG665_03740).
- L-Methionine => S-Adenosyl-L-methionine. Orthophosphate + Diphosphate + S-Adenosyl-L-methionine <=> ATP + L-Methionine + H2O (R00177, EC 2.5.1.6). Catalysed by S-adenosylmethionine synthetase: metK (NG665_02475), metK (NG665_04280).
- Nicotinamide => Nicotinate. Nicotinamide + H2O <=> Nicotinate + Ammonia (R01268, EC 3.5.1.19). Catalysed by nicotinamidase/pyrazinamidase: NG665_07555.
- Nicotinate => Nicotinate D-ribonucleotide. Nicotinate D-ribonucleotide + Diphosphate + ADP + Orthophosphate <=> Nicotinate + 5-Phospho-alpha-D-ribose 1-diphosphate + ATP + H2O + H+ (R01724, EC 6.3.4.21). Catalysed by nicotinate phosphoribosyltransferase: NG665_05630.
- 7,8-Dihydrobiopterin => Tetrahydrobiopterin. Tetrahydrobiopterin + NADP+ <=> 7,8-Dihydrobiopterin + NADPH + H+ (R11765, EC 1.5.1.3). Catalysed by dihydrofolate reductase: NG665_01930.
- THF-polyglutamate <=> THF-polyglutamate. ATP + THF-polyglutamate(n) + L-Glutamate <=> ADP + Orthophosphate + THF-polyglutamate(n+1) (R04241, EC 6.3.2.17). Catalysed by dihydrofolate synthase / folylpolyglutamate synthase: NG665_02760.

[Modules complete in this genome]
- Adenine ribonucleotide biosynthesis, IMP => ADP,ATP (M00049)
- C1-unit interconversion, prokaryotes (M00140)
- Coenzyme A biosynthesis, pantothenate => CoA (M00120)
- Pyridoxal phosphate biosynthesis, R5P + glyceraldehyde-3P + glutamine => pyridoxal-P (M00916)
